A KEGG organism pathway
Organism: Verrucomicrobia bacterium IMCC26134 (Prokaryotes > Bacteria > Verrucomicrobiota > unclassified Verrucomicrobia)
The steps and any description are KEGG's general ones. This genome's genes are matched to them by orthology.

Reactions:
* beta-Alanine => Pantothenate. ATP + (R)-Pantoate + beta-Alanine <=> AMP + Diphosphate + Pantothenate (R02473, EC 6.3.2.1). Catalysed by pantoate--beta-alanine ligase: IMCC26134_10760.
* L-Aspartate => beta-Alanine. L-Aspartate <=> beta-Alanine + CO2 (R00489, EC 4.1.1.11). Catalysed by aspartate 1-decarboxylase: IMCC26134_13440.
* 3-Aminopropanal => beta-Alanine. 3-Aminopropanal + NAD+ + H2O <=> beta-Alanine + NADH + H+ (R00904, EC 1.2.1.3). Catalysed by aldehyde dehydrogenase (NAD+): IMCC26134_07935.
* 4-Aminobutyraldehyde => 4-Aminobutanoate. 4-Aminobutyraldehyde + NAD+ + H2O <=> 4-Aminobutanoate + NADH + H+ (R02549, EC 1.2.1.3). Catalysed by aldehyde dehydrogenase (NAD+): IMCC26134_07935.

Name of this pathway: beta-Alanine metabolism - Verrucomicrobia bacterium IMCC26134
KEGG pathway vba00410
Class: Metabolism > Metabolism of other amino acids
